Staphylococcus aureus subsp. aureus MSSA476 SEED model (ModelSEED/ProjectNotebooks): Reactions with no subsystem (part 1 of 5)
Organism: Staphylococcus aureus subsp. aureus MSSA476
577 reactions and 356 genes.

reaction | equation | compartment | EC | gene rule | PMID
Lysophospholipase L2 (2-acylglycerophosphoglycerol, n-C18:1) | H2O + 2-Acyl-sn-glycero-3-phosphoglycerol octadec-11-enoyl <-> H+ + Glycerophosphoglycerol + octadecenoate | cytosol | 3.1.1.5 | (peg.1676) or (peg.1229) | -
Lysophospholipase L2 (2-acylglycerophosphoglycerol, n-C18:0) | H2O + 2-Acyl-sn-glycero-3-phosphoglycerol octadecanoyl <-> H+ + Glycerophosphoglycerol + ocdca_C18H35O2 | cytosol | 3.1.1.5 | (peg.1676) or (peg.1229) | -
Lysophospholipase L1 (2-acylglycerophosphoglycerol, n-C12:0) (periplasm) | H2O + 1-Acyl-sn-glycero-3-phosphoglycerol dodecanoyl <-> H+ + ddca + Glycerophosphoglycerol | cytosol | 3.1.1.5 | (peg.1676) or (peg.1229) | -
Lysophospholipase L1 (2-acylglycerophosphoethanolamine, n-C12:0) (periplasm) | H2O + 1-Acyl-sn-glycero-3-phosphoethanolamine dodecanoyl <-> H+ + Glycerophosphoethanolamine + ddca | cytosol | 3.1.1.5 | (peg.1676) or (peg.1229) | -
Lysophospholipase L2 (2-acylglycerophosphoethanolamine, n-C16:1) | H2O + 2-Acyl-sn-glycero-3-phosphoethanolamine hexadec-9-enoyl <-> H+ + Glycerophosphoethanolamine + hexadecenoate | cytosol | 3.1.1.5 | (peg.1676) or (peg.1229) | -
Lysophospholipase L1 (2-acylglycerophosphoethanolamine, n-C16:1) (periplasm) | H2O + 1-Acyl-sn-glycero-3-phosphoethanolamine hexadec-9-enoyl <-> H+ + Glycerophosphoethanolamine + hexadecenoate | cytosol | 3.1.1.5 | (peg.1676) or (peg.1229) | -
Lysophospholipase L1 (2-acylglycerophosphoethanolamine, n-C18:1) (periplasm) | H2O + L-2-Lysophosphatidylethanolamine <-> H+ + Glycerophosphoethanolamine + octadecenoate | cytosol | 3.1.1.5 | (peg.1676) or (peg.1229) | -
Lysophospholipase L2 (2-acylglycerophosphoethanolamine, n-C18:1) | H2O + 2-Acyl-sn-glycero-3-phosphoethanolamine octadec-11-enoyl <-> H+ + Glycerophosphoethanolamine + octadecenoate | cytosol | 3.1.1.5 | (peg.1676) or (peg.1229) | -
Lysophospholipase L1 (2-acylglycerophosphoethanolamine, n-C14:1) (periplasm) | H2O + 1-Acyl-sn-glycero-3-phosphoethanolamine tetradec-7-enoyl <-> H+ + Glycerophosphoethanolamine + tetradecenoate | cytosol | 3.1.1.5 | (peg.1676) or (peg.1229) | -
Lysophospholipase L2 (2-acylglycerophosphoethanolamine, n-C14:1) | H2O + 2-Acyl-sn-glycero-3-phosphoethanolamine tetradec-7-enoyl <-> H+ + Glycerophosphoethanolamine + tetradecenoate | cytosol | 3.1.1.5 | (peg.1676) or (peg.1229) | -
Lysophospholipase L2 (2-acylglycerophosphoethanolamine, n-C18:0) | H2O + 2-Acyl-sn-glycero-3-phosphoethanolamine (n-C18:0) <-> H+ + Glycerophosphoethanolamine + ocdca_C18H35O2 | cytosol | 3.1.1.5 | (peg.1676) or (peg.1229) | -
Lysophospholipase L1 (2-acylglycerophosphoethanolamine, n-C16:0) (periplasm) | H2O + 1-Acyl-sn-glycero-3-phosphoethanolamine hexadecanoyl <-> H+ + Palmitate + Glycerophosphoethanolamine | cytosol | 3.1.1.5 | (peg.1676) or (peg.1229) | -
Lysophospholipase L1 (2-acylglycerophosphoglycerol, n-C16:0) (periplasm) | H2O + 1-Acyl-sn-glycero-3-phosphoglycerol hexadecanoyl <-> H+ + Palmitate + Glycerophosphoglycerol | cytosol | 3.1.1.5 | (peg.1676) or (peg.1229) | -
Lysophospholipase L2 (2-acylglycerophosphotidate, n-C16:0) | H2O + 2-hexadecanoyl-sn-glycerol 3-phosphate <-> H+ + Glycerol-3-phosphate + Palmitate | cytosol | 3.1.1.5 | (peg.1676) or (peg.1229) | -
Lysophospholipase L1 (2-acylglycerophosphotidate, n-C16:1) (periplasm) | H2O + 1-hexadec-9-enoyl-sn-glycerol 3-phosphate <-> H+ + Glycerol-3-phosphate + hexadecenoate | cytosol | 3.1.1.5 | (peg.1676) or (peg.1229) | -
Lysophospholipase L2 (2-acylglycerophosphotidate, n-C18:1) | H2O + 2-octadec-11-enoyl-sn-glycerol 3-phosphate <-> H+ + Glycerol-3-phosphate + octadecenoate | cytosol | 3.1.1.5 | (peg.1676) or (peg.1229) | -
Phosphatidylglycerol synthase (n-C18:0) | Glycerol-3-phosphate + CDP-1,2-dioctadecanoylglycerol <-> CMP + Phosphatidylglycerophosphate dioctadecanoyl | cytosol | 2.7.8.5 | peg.1210 | -
Lysophospholipase L1 (2-acylglycerophosphotidate, n-C18:0) (periplasm) | H2O + 1-octadecanoyl-sn-glycerol 3-phosphate <-> H+ + Glycerol-3-phosphate + ocdca_C18H35O2 | cytosol | 3.1.1.5 | (peg.1676) or (peg.1229) | -
glycerol-3-phosphate acyltransferase (C14:0) | Glycerol-3-phosphate + Myristoyl-ACP -> ACP + 1-tetradecanoyl-sn-glycerol 3-phosphate | cytosol | 2.3.1.15 | peg.1284 and peg.1156 | -
2-methylpropionyl-CoA:[acyl-carrier-protein] transferase | Isobutyryl-CoA + ACP <-> CoA + isobutyryl-ACP | cytosol | 2.3.1.0 | peg.1157 | -
2-methylpropionyl-ACP:malonyl-[acyl-carrier-protein] C-acyltransferase (decarboxylating) | H+ + Malonyl-acyl-carrierprotein- + isobutyryl-ACP -> CO2 + ACP + 4-methyl-3-oxo-pentanoyl-ACP | cytosol | 2.3.1.0 | peg.847 and peg.847 and peg.848 | -
3-methylbutanoyl-CoA:[acyl-carrier-protein] transferase | Isovaleryl-CoA + ACP <-> CoA + isovaleryl-ACP | cytosol | 2.3.1.0 | peg.1157 | -
3-methylbutanoyl-ACP:malonyl-[acyl-carrier-protein] C-acyltransferase (decarboxylating) | H+ + Malonyl-acyl-carrierprotein- + isovaleryl-ACP -> CO2 + ACP + 5-methyl-3-oxo-hexanoyl-ACP | cytosol | 2.3.1.0 | peg.847 and peg.847 and peg.848 | -
14-methyl-pentadecanoyl-ACP:[acyl-carrier-protein] transferase | CoA + 14-methyl-pentadecanoyl-ACP <-> fa6coa + ACP | cytosol | 2.3.1.0 | peg.1157 | -
isohexadecanoyl-1-acylglycerol-3-phosphate O-acyltransferase | fa6coa + 1-isohexadecanoyl-sn-glycerol 3-phosphate -> CoA + 1,2-diisohexadecanoyl-sn-glycerol 3-phosphate | cytosol | 2.3.1.51 | peg.1639 | -
isohexadecanoyl-phosphatidate cytidylyltransferase | CTP + 1,2-diisohexadecanoyl-sn-glycerol 3-phosphate <-> PPi + CDP-1,2-diisohexadecanoylglycerol | cytosol | 2.7.7.41 | peg.1188 | -
isohexadecanoyl-CDPdiacylglycerol:sn-glycerol-3-phosphate 3-phosphatidyltransferase | Glycerol-3-phosphate + CDP-1,2-diisohexadecanoylglycerol <-> CMP + Diisohexadecanoylphosphatidylglycerophosphate | cytosol | 2.7.8.5 | peg.1210 | -
isohexadecanoyl-Diacylglycerol kinase | ATP + 1,2-Diisohexadecanoyl-sn-glycerol <-> ADP + 1,2-diisohexadecanoyl-sn-glycerol 3-phosphate | cytosol | 2.7.1.107 | peg.1492 | -
isohexadecanoyl-glycerol-3-phosphate O-acyltransferase | Glycerol-3-phosphate + fa6coa -> CoA + 1-isohexadecanoyl-sn-glycerol 3-phosphate | cytosol | 2.3.1.15 | peg.1284 and peg.1156 | -
12-methyl-tridecanoyl-ACP:[acyl-carrier-protein] transferase | CoA + 12-methyl-tridecanoyl-ACP <-> fa1coa + ACP | cytosol | 2.3.1.0 | peg.1157 | -
isotetradecanoyl-glycerol-3-phosphate O-acyltransferase | Glycerol-3-phosphate + fa1coa -> CoA + 1-isotetradecanoyl-sn-glycerol 3-phosphate | cytosol | 2.3.1.15 | peg.1284 and peg.1156 | -
isotetradecanoyl-1-acylglycerol-3-phosphate O-acyltransferase | fa1coa + 1-isotetradecanoyl-sn-glycerol 3-phosphate -> CoA + 1,2-diisotetradecanoyl-sn-glycerol 3-phosphate | cytosol | 2.3.1.51 | peg.1639 | -
isotetradecanoyl-Diacylglycerol kinase | ATP + 1,2-Diisotetradecanoyl-sn-glycerol <-> ADP + 1,2-diisotetradecanoyl-sn-glycerol 3-phosphate | cytosol | 2.7.1.107 | peg.1492 | -
isotetradecanoyl-phosphatidate cytidylyltransferase | CTP + 1,2-diisotetradecanoyl-sn-glycerol 3-phosphate <-> PPi + CDP-1,2-diisotetradecanoylglycerol | cytosol | 2.7.7.41 | peg.1188 | -
isotetradecanoyl-CDPdiacylglycerol:sn-glycerol-3-phosphate 3-phosphatidyltransferase | Glycerol-3-phosphate + CDP-1,2-diisotetradecanoylglycerol <-> CMP + Diisotetradecanoylphosphatidylglycerophosphate | cytosol | 2.7.8.5 | peg.1210 | -
hexadecanoyl-ACP:[acyl-carrier-protein] transferase | CoA + hexadecanoyl-acp <-> Palmitoyl-CoA + ACP | cytosol | 2.3.1.2 | peg.1157 | -
palmitoyl-glycerol-3-phosphate O-acyltransferase | Glycerol-3-phosphate + Palmitoyl-CoA -> CoA + 1-hexadecanoyl-sn-glycerol 3-phosphate | cytosol | 2.3.1.15 | peg.1284 and peg.1156 | -
Lysophospholipase L1 (2-acylglycerophosphotidate, n-C16:0) (periplasm) | H2O + 1-hexadecanoyl-sn-glycerol 3-phosphate <-> H+ + Glycerol-3-phosphate + Palmitate | cytosol | 3.1.1.5 | (peg.1676) or (peg.1229) | -
Lysophospholipase L2 (2-acylglycerophosphotidate, n-C14:0) | H2O + 2-tetradecanoyl-sn-glycerol 3-phosphate <-> H+ + Glycerol-3-phosphate + Myristic acid | cytosol | 3.1.1.5 | (peg.1676) or (peg.1229) | -
isoheptadecanoyl-CDPdiacylglycerol:sn-glycerol-3-phosphate 3-phosphatidyltransferase | Glycerol-3-phosphate + CDP-1,2-diisoheptadecanoylglycerol <-> CMP + Diisoheptadecanoylphosphatidylglycerophosphate | cytosol | 2.7.8.5 | peg.1210 | -
isoheptadecanoyl-Phosphatidylglycerophosphate phosphohydrolase | H2O + Diisoheptadecanoylphosphatidylglycerophosphate -> Phosphate + H+ + Diisoheptadecanoylphosphatidylglycerol | cytosol | 3.1.3.27 | INITIAL GAP FILLING | -
isoheptadecanoyl-cardiolipin synthase | 2 Diisoheptadecanoylphosphatidylglycerol <-> Glycerol + Isoheptadecanoylcardiolipin (B. subtilis) | cytosol | - | (peg.1968) or (peg.2605) | -
isohexadecanoyl-cardiolipin synthase | 2 Diisohexadecanoylphosphatidylglycerol <-> Glycerol + Isohexadecanoylcardiolipin (B. subtilis) | cytosol | - | (peg.1968) or (peg.2605) | -
isopentadecanoyl-cardiolipin synthase | 2 Diisopentadecanoylphosphatidylglycerol <-> Glycerol + Isopentadecanoylcardiolipin (B. subtilis) | cytosol | - | (peg.1968) or (peg.2605) | -
isotetradecanoyl-cardiolipin synthase | 2 Diisotetradecanoylphosphatidylglycerol <-> Glycerol + Isotetradecanoylcardiolipin (B. subtilis) | cytosol | - | (peg.1968) or (peg.2605) | -
palmitoyl-cardiolipin synthase | 2 Phosphatidylglycerol dihexadecanoyl <-> Glycerol + Palmitoylcardiolipin (B. subtilis) | cytosol | - | (peg.1968) or (peg.2605) | -
Glycerophosphodiester phosphodiesterase (Glycerophosphoglycerol) | H2O + Glycerophosphoglycerol <-> Glycerol-3-phosphate + Glycerol | cytosol | 3.1.4.46 | (peg.823) or (peg.193) | -
isopentadecanoyl-glycerol-3-phosphate O-acyltransferase | Glycerol-3-phosphate + fa3coa -> CoA + 1-isopentadecanoyl-sn-glycerol 3-phosphate | cytosol | 2.3.1.15 | peg.1284 and peg.1156 | -
isopentadecanoyl-1-acylglycerol-3-phosphate O-acyltransferase | fa3coa + 1-isopentadecanoyl-sn-glycerol 3-phosphate -> CoA + 1,2-diisopentadecanoyl-sn-glycerol 3-phosphate | cytosol | 2.3.1.51 | peg.1639 | -
isopentadecanoyl-phosphatidate cytidylyltransferase | CTP + 1,2-diisopentadecanoyl-sn-glycerol 3-phosphate <-> PPi + CDP-1,2-diisopentadecanoylglycerol | cytosol | 2.7.7.41 | peg.1188 | -
isopentadecanoyl-CDPdiacylglycerol:sn-glycerol-3-phosphate 3-phosphatidyltransferase | Glycerol-3-phosphate + CDP-1,2-diisopentadecanoylglycerol <-> CMP + Diisopentadecanoylphosphatidylglycerophosphate | cytosol | 2.7.8.5 | peg.1210 | -
isopentadecanoyl-Diacylglycerol kinase | ATP + 1,2-Diisopentadecanoyl-sn-glycerol <-> ADP + 1,2-diisopentadecanoyl-sn-glycerol 3-phosphate | cytosol | 2.7.1.107 | peg.1492 | -
Phosphatidylglycerol synthase (n-C12:0) | Glycerol-3-phosphate + CDP-1,2-didodecanoylglycerol <-> CMP + Phosphatidylglycerophosphate didodecanoyl | cytosol | 2.7.8.5 | peg.1210 | -
anteisoheptadecanoyl-glycerol-3-phosphate O-acyltransferase | Glycerol-3-phosphate + fa12coa -> CoA + 1-anteisoheptadecanoyl-sn-glycerol 3-phosphate | cytosol | 2.3.1.15 | peg.1284 and peg.1156 | -
anteisoheptadecanoyl-1-acylglycerol-3-phosphate O-acyltransferase | fa12coa + 1-anteisoheptadecanoyl-sn-glycerol 3-phosphate -> CoA + 1,2-dianteisoheptadecanoyl-sn-glycerol 3-phosphate | cytosol | 2.3.1.51 | peg.1639 | -
anteisoheptadecanoyl-phosphatidate cytidylyltransferase | CTP + 1,2-dianteisoheptadecanoyl-sn-glycerol 3-phosphate <-> PPi + CDP-1,2-dianteisoheptadecanoylglycerol | cytosol | 2.7.7.41 | peg.1188 | -
anteisoheptadecanoyl-CDPdiacylglycerol-serine O-phosphatidyltransferase | L-Serine + CDP-1,2-dianteisoheptadecanoylglycerol -> CMP + H+ + Dianteisoheptadecanoylphosphatidylserine | cytosol | 2.7.8.8 | INITIAL GAP FILLING | -
anteisoheptadecanoyl-phosphatidylserine decarboxylase | 2 H+ + Dianteisoheptadecanoylphosphatidylserine <-> CO2 + Dianteisoheptadecanoylphosphatidylethanolamine | cytosol | 4.1.1.65 | INITIAL GAP FILLING | -
Biomass | 40 H2O + 2.09e-06 ATP + 1.59e-06 NAD + 1.42e-06 NADP + 1.38e-06 CoA + 5.97e-06 PPi + 1.34e-06 FAD + 4.27e-06 Pyridoxal phosphate + 2.63e-06 S-Adenosyl-L-methionine + 3.04e-06 AMP + 1.71e-06 Heme + 1.911e-05 Mn2+ + 2.38e-06 GDP + 1.644e-05 Zn2+ + 2.02e-06 GTP + 3.43e-06 GSH + 3.26e-06 CMP + 1.095e-05 Sulfate + 2.19e-06 CTP + 2.48e-06 TPP + 1.668e-05 Cu2+ + 2.628e-05 Ca2+ + 2.37e-06 Tetrahydrofolate + 2.62e-06 CDP + 3.003e-05 Cl- + 1.168e-05 Putrescine + 2.9e-06 GMP + 1.781e-05 Co2+ + 6.7e-07 Calomide + 2.23e-06 10-Formyltetrahydrofolate + 2.695e-05 K+ + 2.8e-06 Riboflavin + 4.379e-05 Mg + 7.1e-06 Spermidine + 2.3e-06 5-Methyltetrahydrofolate + 1.16e-06 Siroheme + 1.14e-06 Bactoprenyl diphosphate + 1.877e-05 Fe2+ + 1.877e-05 fe3 + 1.26e-06 hemeO + 1.12e-06 tcam + 0.026 DNA + 0.0655 mRNA + 0.528 Protein + 2.94e-06 ACP + 1.46e-06 2-Demethylmenaquinone 8 + 1.46e-06 Menaquinone 8 + 1.13e-05 phosphatidylethanolamine dioctadecanoyl + 1.09e-05 Phosphatidylglycerol dioctadecanoyl + 1.44e-06 Ubiquinone-8 + 1.63e-06 Heme D + 7.56e-06 Peptidoglycan polymer (n subunits) + 1.79e-06 glycerol teichoic acid (n=45), linked, unsubstituted + 1.3e-06 glycerol teichoic acid (n=45), linked, D-ala substituted + 9.57e-07 glycerol teichoic acid (n=45), linked, glucose substituted + 1.17e-05 Diisoheptadecanoylphosphatidylethanolamine + 1.17e-05 Dianteisoheptadecanoylphosphatidylethanolamine + 1.13e-05 Diisoheptadecanoylphosphatidylglycerol + 1.13e-05 Dianteisoheptadecanoylphosphatidylglycerol + 3.24e-06 Stearoyllipoteichoic acid (n=24), linked, unsubstituted + 3.26e-06 Isoheptadecanoyllipoteichoic acid (n=24), linked, unsubstituted + 3.26e-06 Anteisoheptadecanoyllipoteichoic acid (n=24), linked, unsubstituted + 1.76e-06 Stearoyllipoteichoic acid (n=24), linked, glucose substituted + 1.77e-06 Isoheptadecanoyllipoteichoic acid (n=24), linked, glucose substituted + 1.77e-06 Anteisoheptadecanoyllipoteichoic acid (n=24), linked, glucose substituted + 1.58e-06 Stearoyllipoteichoic acid (n=24), linked, N-acetyl-D-glucosamine + 1.58e-06 Isoheptadecanoyllipoteichoic acid (n=24), linked, N-acetyl-D-glucosamine + 1.58e-06 Anteisoheptadecanoyllipoteichoic acid (n=24), linked, N-acetyl-D-glucosamine + 2.37e-06 Stearoyllipoteichoic acid (n=24), linked, D-alanine substituted + 2.38e-06 Isoheptadecanoyllipoteichoic acid (n=24), linked, D-alanine substituted + 2.38e-06 Anteisoheptadecanoyllipoteichoic acid (n=24), linked, D-alanine substituted + 5.78e-06 Stearoylcardiolipin (B. subtilis) + 6.01e-06 Isoheptadecanoylcardiolipin (B. subtilis) + 6.01e-06 Anteisoheptadecanoylcardiolipin (B. subtilis) <-> 40 ADP + 40 Phosphate + 40 H+ + 6.7e-07 Dimethylbenzimidazole + 6.7e-07 Cobinamide + Biomass + 2.94e-06 apo-ACP + 1.1607e-05 Peptidoglycan polymer (n-1 subunits) | cytosol | - | GRAM POSITIVE BOF | -
Teichoic acid (glucose substituted) export | Prenol-45n teichoic acid-glucose substituted + Peptidoglycan polymer (n-1 subunits) <-> Undecaprenylphosphate + glycerol teichoic acid (n=45), linked, glucose substituted | cytosol | 3.6.3.40 | (peg.1776 and peg.1777 and peg.597 and peg.598) or (peg.597 and peg.597 and peg.598) or (peg.1776 and peg.1777 and peg.1776) or (peg.597 and peg.1776) | -
UDPMurAc(oyl-L-Ala-D-gamma-Glu-L-Lys-D-Ala-D-Ala):undecaprenyl- | Undecaprenylphosphate + UDP-N-acetylmuramoyl-L-alanyl-D-glutamyl-6-carboxy-L-lysyl-D-alanyl- D-alanine <-> UMP + Undecaprenyl-diphospho-N-acetylmuramoyl-L-alanyl-D-glutamyl-meso-2-6-diaminopimeloyl-D-alanyl-D-alanine | cytosol | 2.7.8.13 | peg.1110 | -
dCTP:uridine 5'-phosphotransferase | Uridine + dCTP <-> UMP + dCDP | cytosol | 2.7.1.48 | peg.1532 | -
dGTP:uridine 5'-phosphotransferase | dGTP + Uridine <-> UMP + dGDP | cytosol | 2.7.1.48 | peg.1532 | -
ITP:uridine 5'-phosphotransferase | ITP + Uridine <-> IDP + UMP | cytosol | 2.7.1.48 | peg.1532 | -
ITP:cytidine 5'-phosphotransferase | ITP + Cytidine <-> CMP + IDP | cytosol | 2.7.1.48 | peg.1532 | -
UTP:uridine 5'-phosphotransferase | UTP + Uridine <-> UDP + UMP | cytosol | 2.7.1.48 | peg.1532 | -
dUTP:uridine 5'-phosphotransferase | Uridine + dUTP <-> UMP + dUDP | cytosol | 2.7.1.48 | peg.1532 | -
dATP:uridine 5'-phosphotransferase | dATP + Uridine <-> UMP + dADP | cytosol | 2.7.1.48 | peg.1532 | -
UDPMurAc(oyl-L-Ala-D-gamma-Glu-L-Lys-D-Ala-D-Ala):undecaprenyl- | Undecaprenylphosphate + UDPMurAc(oyl-L-Ala-D-gamma-Glu-L-Lys-D-Ala-D-Ala) <-> UMP + MurAc(oyl-L-Ala-D-gamma-Glu-L-Lys-D-Ala-D-Ala)-diphospho- undecaprenol | cytosol | 2.7.8.13 | peg.1110 | -
dTTP:uridine 5'-phosphotransferase | Uridine + TTP <-> UMP + dTDP | cytosol | 2.7.1.48 | peg.1532 | -
ATP:uridine 5'-phosphotransferase | ATP + Uridine <-> ADP + UMP | cytosol | 2.7.1.48 | peg.1532 | -
UDP-N-acetylglucosamine:undecaprenylphosphate N-acetylglucosamine -1-phosphate transferase | UDP-N-acetylglucosamine + Undecaprenylphosphate <-> UMP + Undecaprenyl diphospho N-acetyl-glucosamine | cytosol | 2.7.8.33 | peg.707 | -
GTP:uridine 5'-phosphotransferase | GTP + Uridine <-> GDP + UMP | cytosol | 2.7.1.48 | peg.1532 | -
UDP-N-acetyl-D-mannosamine:N-acetyl-beta-D- | UDP-N-acetyl-D-mannosamine + Undecaprenyl diphospho N-acetyl-glucosamine <-> UDP + N-Acetyl-beta-D-mannosaminyl-1,4-N-acetyl-D- glucosaminyldiphosphoundecaprenol | cytosol | 2.4.1.187 | peg.596 | -
CDP-glycerol:poly(glycerophosphate) glycerophosphotransferase | 45 CDPglycerol + N-Acetyl-beta-D-mannosaminyl-1,4-N-acetyl-D- glucosaminyldiphosphoundecaprenol <-> 45 CMP + Prenol-45n teichoic acid | cytosol | 2.7.8.12 | peg.599 | -
Poly(glycerol-phosphate) alpha-glucosyltransferase | 45 UDP-glucose + Prenol-45n teichoic acid <-> 45 UDP + Prenol-45n teichoic acid-glucose substituted | cytosol | 2.4.1.52 | (peg.963) or (peg.518) | -
Teichoic acid (unsubstituted) export | Prenol-45n teichoic acid + Peptidoglycan polymer (n-1 subunits) <-> Undecaprenylphosphate + glycerol teichoic acid (n=45), linked, unsubstituted | cytosol | 3.6.3.40 | (peg.1776 and peg.1777 and peg.597 and peg.598) or (peg.597 and peg.597 and peg.598) or (peg.1776 and peg.1777 and peg.1776) or (peg.597 and peg.1776) | -
Teichoic acid (D-alanine substituted) export | Prenol-45n teichoic acid-alanine substituted + Peptidoglycan polymer (n-1 subunits) <-> Undecaprenylphosphate + glycerol teichoic acid (n=45), linked, D-ala substituted | cytosol | 3.6.3.40 | (peg.1776 and peg.1777 and peg.597 and peg.598) or (peg.597 and peg.597 and peg.598) or (peg.1776 and peg.1777 and peg.1776) or (peg.597 and peg.1776) | -
D-alanine-poly(phosphoribitol) ligase | 45 ATP + 45 D-Alanine + Prenol-45n teichoic acid -> 45 PPi + 45 AMP + Prenol-45n teichoic acid-alanine substituted | cytosol | 6.1.1.13 | peg.796 and peg.797 and peg.798 and peg.799 and peg.796 and peg.797 and peg.796 and peg.796 and peg.797 and peg.798 | -
NAD kinase (dTTP) | NAD + TTP <-> NADP + dTDP | cytosol | 2.7.1.23 | peg.870 | -
dTTP:cytidine 5'-phosphotransferase | TTP + Cytidine <-> CMP + dTDP | cytosol | 2.7.1.48 | peg.1532 | -
UDP-N-acetylglucosamine-N-acetylmuramyl-(pentapeptide)pyrophosphoryl-undecaprenol N-acetylglucosamine transferase | UDP-N-acetylglucosamine + MurAc(oyl-L-Ala-D-gamma-Glu-L-Lys-D-Ala-D-Ala)-diphospho- undecaprenol <-> UDP + Undecaprenyl-diphospho-N-acetylmuramoyl-(N-acetylglucosamine)-L-alanyl-gamma-D-glutamyl-L-lysyl-D-alanyl-D-alanine | cytosol | 2.4.1.227 | peg.1347 | -
Undecaprenyl-diphospho-N-acetylmuramoyl-(N-acetylglucosamine)- | ATP + NH3 + Undecaprenyl-diphospho-N-acetylmuramoyl-(N-acetylglucosamine)-L-alanyl-gamma-D-glutamyl-L-lysyl-D-alanyl-D-alanine -> ADP + Phosphate + H+ + Undecaprenyl-diphospho-N-acetylmuramoyl-(N-acetylglucosamine)-L-alanyl-D-isoglutaminyl-L-lysyl-D-alanyl-D-alanine | cytosol | 6.3.1.2 | peg.1236 | -
guanylate kinase (GMP:dATP) | dATP + GMP <-> GDP + dADP | cytosol | 2.7.4.8 | peg.1136 | -
dATP:cytidine 5'-phosphotransferase | dATP + Cytidine <-> CMP + dADP | cytosol | 2.7.1.48 | peg.1532 | -
ATP:nucleoside-diphosphate phosphatransferase | ATP + dADP <-> ADP + dATP | cytosol | 2.7.4.6 | peg.1396 | -
DNA synthesis | 0.884 dATP + 0.6692 dGTP + 0.6684 dCTP + 0.8807 TTP <-> 3.1023 PPi + DNA | cytosol | - | (peg.2663 and peg.6 and peg.2663 and peg.1486 and peg.1598 and peg.16 and peg.1509 and peg.1191 and peg.1161 and peg.1420 and peg.1977 and peg.436 and peg.1420 and peg.1421 and peg.1285 and peg.1 and peg.1177 and peg.1811 and peg.1812 and peg.430 and peg.1 and peg.2 and peg.1139 and peg.1400 and peg.1811 and peg.1285 and peg.1286) or (peg.2663 and peg.6 and peg.2663 and peg.1486 and peg.1598 and peg.16 and peg.1509 and peg.1616 and peg.1161 and peg.1420 and peg.1977 and peg.436 and peg.1420 and peg.1421 and peg.1285 and peg.1 and peg.1177 and peg.1811 and peg.1812 and peg.430 and peg.1 and peg.2 and peg.1139 and peg.1400 and peg.1811 and peg.1285 and peg.1286) or (peg.2663 and peg.6 and peg.2663 and peg.1486 and peg.1598 and peg.16 and peg.1509 and peg.1191 and peg.1161 and peg.1420 and peg.334 and peg.436 and peg.1420 and peg.1421 and peg.1285 and peg.1 and peg.1177 and peg.1811 and peg.1812 and peg.430 and peg.1 and peg.2 and peg.1139 and peg.1400 and peg.1811 and peg.1285 and peg.1286) or (peg.2663 and peg.6 and peg.2663 and peg.1486 and peg.1598 and peg.16 and peg.1509 and peg.1616 and peg.1161 and peg.1420 and peg.334 and peg.436 and peg.1420 and peg.1421 and peg.1285 and peg.1 and peg.1177 and peg.1811 and peg.1812 and peg.430 and peg.1 and peg.2 and peg.1139 and peg.1400 and peg.1811 and peg.1285 and peg.1286) | -
dUTP:cytidine 5'-phosphotransferase | dUTP + Cytidine <-> CMP + dUDP | cytosol | 2.7.1.48 | peg.1532 | -
ATP:nucleoside-diphosphate phosphatransferase | ATP + dGDP <-> ADP + dGTP | cytosol | 2.7.4.6 | peg.1396 | -
dGTP:cytidine 5'-phosphotransferase | dGTP + Cytidine <-> CMP + dGDP | cytosol | 2.7.1.48 | peg.1532 | -
dCTP:cytidine 5'-phosphotransferase | dCTP + Cytidine <-> CMP + dCDP | cytosol | 2.7.1.48 | peg.1532 | -
UDP-N-acetylglucosamine-N-acetylmuramyl-(pentapeptide)pyrophosphoryl-undecaprenol N-acetylglucosamine transferase | UDP-N-acetylglucosamine + Undecaprenyl-diphospho-N-acetylmuramoyl-L-alanyl-D-glutamyl-meso-2-6-diaminopimeloyl-D-alanyl-D-alanine <-> UDP + Undecaprenyl-diphospho-N-acetylmuramoyl--N-acetylglucosamine-L-ala-D-glu-meso-2-6-diaminopimeloyl-D-ala-D-ala | cytosol | 2.4.1.227 | peg.1347 | -
Peptidoglycan subunit synthesis | Undecaprenyl-diphospho-N-acetylmuramoyl--N-acetylglucosamine-L-ala-D-glu-meso-2-6-diaminopimeloyl-D-ala-D-ala + Peptidoglycan polymer (n-1 subunits) <-> Bactoprenyl diphosphate + Peptidoglycan polymer (n subunits) | cytosol | - | (peg.1378) or (peg.1642) | -
Undecaprenyl-diphospho-N-acetylmuramoyl-(N-acetylglucosamine)- | ATP + NH3 + Undecaprenyl-diphospho-N-acetylmuramoyl--N-acetylglucosamine-L-ala-D-glu-meso-2-6-diaminopimeloyl-D-ala-D-ala -> ADP + Phosphate + H+ + Undecaprenyl-diphospho-N-acetylmuramoyl-(N-acetylglucosamine)-L-alanyl-D-glutaminyl-meso-2,6-diaminopimeloyl-D-alanyl-D-alanine | cytosol | 6.3.1.2 | peg.1236 | -
Anteisobranched phosphatidylethanolamine synthesis | 0.0006954 Dianteisoheptadecanoylphosphatidylethanolamine + 0.0007541 Dianteisopentadecanoylphosphatidylethanolamine <-> Anteisobranched phosphatidylethanolamine | cytosol | - | UNIVERSAL | -
anteisoheptadecanoyl-CDPdiacylglycerol:sn-glycerol-3-phosphate 3-phosphatidyltransferase | Glycerol-3-phosphate + CDP-1,2-dianteisoheptadecanoylglycerol <-> CMP + Dianteisoheptadecanoylphosphatidylglycerophosphate | cytosol | 2.7.8.5 | peg.1210 | -
anteisoheptadecanoyl-Phosphatidylglycerophosphate phosphohydrolase | H2O + Dianteisoheptadecanoylphosphatidylglycerophosphate -> Phosphate + H+ + Dianteisoheptadecanoylphosphatidylglycerol | cytosol | 3.1.3.27 | INITIAL GAP FILLING | -
Anteisobranched phosphatidylglycerol synthesis | 0.0006676 Dianteisoheptadecanoylphosphatidylglycerol + 0.0007215 Dianteisopentadecanoylphosphatidylglycerol <-> Anteisobranched phosphatidylglycerol | cytosol | - | UNIVERSAL | -
anteisoheptadecanoyl-cardiolipin synthase | 2 Dianteisoheptadecanoylphosphatidylglycerol <-> Glycerol + Anteisoheptadecanoylcardiolipin (B. subtilis) | cytosol | - | (peg.1968) or (peg.2605) | -
anteisopentadecanoyl-cardiolipin synthase | 2 Dianteisopentadecanoylphosphatidylglycerol <-> Glycerol + Anteisopentadecanoylcardiolipin (B. subtilis) | cytosol | - | (peg.1968) or (peg.2605) | -
stearoyl-cardiolipin synthase | 2 Phosphatidylglycerol dioctadecanoyl <-> Glycerol + Stearoylcardiolipin (B. subtilis) | cytosol | - | (peg.1968) or (peg.2605) | -
glycerol transport in/out via diffusion reversible | Glycerol [cytosol] <-> Glycerol [extracellular] | several | - | peg.1226 | -
myristoyl-cardiolipin synthase | 2 Phosphatidylglycerol ditetradecanoyl <-> Glycerol + Myristoylcardiolipin (B. subtilis) | cytosol | - | (peg.1968) or (peg.2605) | -
Unbranched cardiolipin synthesis | 0.0002469 Palmitoylcardiolipin (B. subtilis) + 0.0002693 Myristoylcardiolipin (B. subtilis) + 0.000228 Stearoylcardiolipin (B. subtilis) <-> Unbranched cardiolipin | cytosol | - | UNIVERSAL | -
Anteisobranched cardiolipin synthesis | 0.0003556 Anteisoheptadecanoylcardiolipin (B. subtilis) + 0.0003864 Anteisopentadecanoylcardiolipin (B. subtilis) <-> Anteisobranched cardiolipin | cytosol | - | UNIVERSAL | -
anteisoheptadecanoyl-Diacylglycerol kinase | ATP + 1,2-Dianteisoheptadecanoyl-sn-glycerol <-> ADP + 1,2-dianteisoheptadecanoyl-sn-glycerol 3-phosphate | cytosol | 2.7.1.107 | peg.1492 | -
Lysophospholipase L1 (2-acylglycerophosphotidate, n-C12:0) (periplasm) | H2O + 1-dodecanoyl-sn-glycerol 3-phosphate <-> H+ + Glycerol-3-phosphate + ddca | cytosol | 3.1.1.5 | (peg.1676) or (peg.1229) | -
Lysophospholipase L2 (2-acylglycerophosphotidate, n-C18:0) | H2O + 2-octadecanoyl-sn-glycerol 3-phosphate <-> H+ + Glycerol-3-phosphate + ocdca | cytosol | 3.1.1.5 | (peg.1676) or (peg.1229) | -
myristoyl-glycerol-3-phosphate O-acyltransferase | Glycerol-3-phosphate + Myristoyl-CoA -> CoA + 1-tetradecanoyl-sn-glycerol 3-phosphate | cytosol | 2.3.1.15 | peg.1284 and peg.1156 | -
myristoyl-1-acylglycerol-3-phosphate O-acyltransferase | Myristoyl-CoA + 1-tetradecanoyl-sn-glycerol 3-phosphate -> CoA + 1,2-ditetradecanoyl-sn-glycerol 3-phosphate | cytosol | 2.3.1.51 | peg.1639 | -
CDP-diacylglycerol synthetase (n-C14:0) | CTP + 1,2-ditetradecanoyl-sn-glycerol 3-phosphate <-> PPi + CDP-1,2-ditetradecanoylglycerol | cytosol | 2.7.7.41 | peg.1188 | -
Phosphatidylglycerol synthase (n-C14:0) | Glycerol-3-phosphate + CDP-1,2-ditetradecanoylglycerol <-> CMP + Phosphatidylglycerophosphate ditetradecanoyl | cytosol | 2.7.8.5 | peg.1210 | -
diacylglycerol kinase (n-C14:0) | ATP + 1,2-Diacyl-sn-glycerol ditetradecanoyl <-> ADP + 1,2-ditetradecanoyl-sn-glycerol 3-phosphate | cytosol | 2.7.1.107 | peg.1492 | -
Lysophospholipase L1 (2-acylglycerophosphotidate, n-C14:0) (periplasm) | H2O + 1-tetradecanoyl-sn-glycerol 3-phosphate <-> H+ + Glycerol-3-phosphate + Myristic acid | cytosol | 3.1.1.5 | (peg.1676) or (peg.1229) | -
glycerol-3-phosphate acyltransferase (C16:0) | Glycerol-3-phosphate + Palmitoyl-ACP -> ACP + 1-hexadecanoyl-sn-glycerol 3-phosphate | cytosol | 2.3.1.15 | peg.1284 and peg.1156 | -
13-methyl-tetra-decanoyl-ACP:[acyl-carrier-protein] transferase | CoA + 13-methyl-tetra-decanoyl-ACP <-> fa3coa + ACP | cytosol | 2.3.1.0 | peg.1157 | -
12-methyl-tetra-decanoyl-ACP:[acyl-carrier-protein] transferase | CoA + 12-methyl-tetra-decanoyl-ACP <-> fa4coa + ACP | cytosol | 2.3.1.0 | peg.1157 | -
anteisopentadecanoyl-glycerol-3-phosphate O-acyltransferase | Glycerol-3-phosphate + fa4coa -> CoA + 1-anteisopentadecanoyl-sn-glycerol 3-phosphate | cytosol | 2.3.1.15 | peg.1284 and peg.1156 | -
anteisopentadecanoyl-1-acylglycerol-3-phosphate O-acyltransferase | fa4coa + 1-anteisopentadecanoyl-sn-glycerol 3-phosphate -> CoA + 1,2-dianteisopentadecanoyl-sn-glycerol 3-phosphate | cytosol | 2.3.1.51 | peg.1639 | -
anteisopentadecanoyl-Diacylglycerol kinase | ATP + 1,2-Dianteisopentadecanoyl-sn-glycerol <-> ADP + 1,2-dianteisopentadecanoyl-sn-glycerol 3-phosphate | cytosol | 2.7.1.107 | peg.1492 | -
anteisopentadecanoyl-phosphatidate cytidylyltransferase | CTP + 1,2-dianteisopentadecanoyl-sn-glycerol 3-phosphate <-> PPi + CDP-1,2-dianteisopentadecanoylglycerol | cytosol | 2.7.7.41 | peg.1188 | -
anteisopentadecanoyl-CDPdiacylglycerol:sn-glycerol-3-phosphate 3-phosphatidyltransferase | Glycerol-3-phosphate + CDP-1,2-dianteisopentadecanoylglycerol <-> CMP + Dianteisopentadecanoylphosphatidylglycerophosphate | cytosol | 2.7.8.5 | peg.1210 | -
2-methylbutanoyl-CoA:[acyl-carrier-protein] transferase | 2-Methylbutyryl-CoA + ACP <-> CoA + 2-methylbutyryl-ACP | cytosol | 2.3.1.0 | peg.1157 | -
4-methyl-3-oxo-hexanoyl-ACP:malonyl-[acyl-carrier-protein] C-acyltransferase (decarboxylating) | H+ + Malonyl-acyl-carrierprotein- + 2-methylbutyryl-ACP -> CO2 + ACP + 4-methyl-3-oxo-hexanoyl-ACP | cytosol | 2.3.1.0 | peg.847 and peg.847 and peg.848 | -
tetradecanoyl-ACP:[acyl-carrier-protein] transferase | CoA + Myristoyl-ACP <-> Myristoyl-CoA + ACP | cytosol | 2.3.1.1 | peg.1157 | -
14-methyl-hexa-decanoyl-ACP:[acyl-carrier-protein] transferase | CoA + 14-methyl-hexa-decanoyl-ACP <-> fa12coa + ACP | cytosol | 2.3.1.0 | peg.1157 | -
15-methyl-hexa-decanoyl-ACP:[acyl-carrier-protein] transferase | CoA + 15-methyl-hexa-decanoyl-ACP <-> fa11coa + ACP | cytosol | 2.3.1.0 | peg.1157 | -
isoheptadecanoyl-1-acylglycerol-3-phosphate O-acyltransferase | fa11coa + 1-isoheptadecanoyl-sn-glycerol 3-phosphate -> CoA + 1,2-diisoheptadecanoyl-sn-glycerol 3-phosphate | cytosol | 2.3.1.51 | peg.1639 | -
isoheptadecanoyl-Diacylglycerol kinase | ATP + 1,2-Diisoheptadecanoyl-sn-glycerol <-> ADP + 1,2-diisoheptadecanoyl-sn-glycerol 3-phosphate | cytosol | 2.7.1.107 | peg.1492 | -
isoheptadecanoyl-phosphatidate cytidylyltransferase | CTP + 1,2-diisoheptadecanoyl-sn-glycerol 3-phosphate <-> PPi + CDP-1,2-diisoheptadecanoylglycerol | cytosol | 2.7.7.41 | peg.1188 | -
isoheptadecanoyl-CDPdiacylglycerol-serine O-phosphatidyltransferase | L-Serine + CDP-1,2-diisoheptadecanoylglycerol -> CMP + H+ + Diisoheptadecanoylphosphatidylserine | cytosol | 2.7.8.8 | INITIAL GAP FILLING | -
isoheptadecanoyl-phosphatidylserine decarboxylase | 2 H+ + Diisoheptadecanoylphosphatidylserine <-> CO2 + Diisoheptadecanoylphosphatidylethanolamine | cytosol | 4.1.1.65 | INITIAL GAP FILLING | -
Isobranched phosphatidylethanolamine synthesis | 0.0003477 Diisoheptadecanoylphosphatidylethanolamine + 0.0003937 Diisotetradecanoylphosphatidylethanolamine + 0.0003771 Diisopentadecanoylphosphatidylethanolamine + 0.0003618 Diisohexadecanoylphosphatidylethanolamine <-> Isobranched phosphatidylethanolamine | cytosol | - | UNIVERSAL | -
isoheptadecanoyl-glycerol-3-phosphate O-acyltransferase | Glycerol-3-phosphate + fa11coa -> CoA + 1-isoheptadecanoyl-sn-glycerol 3-phosphate | cytosol | 2.3.1.15 | peg.1284 and peg.1156 | -
stearyl-ACP:[acyl-carrier-protein] transferase | CoA + Octodecanoyl-ACP <-> strcoa + ACP | cytosol | 2.3.1.3 | peg.1157 | -
stearoyl-1-acylglycerol-3-phosphate O-acyltransferase | strcoa + 1-octadecanoyl-sn-glycerol 3-phosphate -> CoA + 1,2-dioctadecanoyl-sn-glycerol 3-phosphate | cytosol | 2.3.1.51 | peg.1639 | -
CDP-diacylglycerol synthetase (n-C18:0) | CTP + 1,2-dioctadecanoyl-sn-glycerol 3-phosphate <-> PPi + CDP-1,2-dioctadecanoylglycerol | cytosol | 2.7.7.41 | peg.1188 | -
diacylglycerol kinase (n-C18:0) | ATP + 1,2-Diacyl-sn-glycerol dioctadecanoyl <-> ADP + 1,2-dioctadecanoyl-sn-glycerol 3-phosphate | cytosol | 2.7.1.107 | peg.1492 | -
stearoyl-glycerol-3-phosphate O-acyltransferase | Glycerol-3-phosphate + strcoa -> CoA + 1-octadecanoyl-sn-glycerol 3-phosphate | cytosol | 2.3.1.15 | peg.1284 and peg.1156 | -
Lysophospholipase L1 (2-acylglycerophosphotidate, n-C18:0) (periplasm) | H2O + 1-octadecanoyl-sn-glycerol 3-phosphate <-> H+ + Glycerol-3-phosphate + ocdca | cytosol | 3.1.1.5 | (peg.1676) or (peg.1229) | -
Phosphatidylglycerol synthase (n-C16:0) | Glycerol-3-phosphate + CDP-1,2-dihexadecanoylglycerol <-> CMP + Phosphatidylglycerophosphate dihexadecanoyl | cytosol | 2.7.8.5 | peg.1210 | -
Lysophospholipase L2 (2-acylglycerophosphotidate, n-C18:0) | H2O + 2-octadecanoyl-sn-glycerol 3-phosphate <-> H+ + Glycerol-3-phosphate + ocdca_C18H35O2 | cytosol | 3.1.1.5 | (peg.1676) or (peg.1229) | -
glycerol-3-phosphate acyltransferase (C14:1) | Glycerol-3-phosphate + Tetradecenoyl-ACP -> ACP + 1-tetradec-7-enoyl-sn-glycerol 3-phosphate | cytosol | 2.3.1.15 | peg.1284 and peg.1156 | -
1-tetradec-7-enoyl-sn-glycerol 3-phosphate O-acyltransferase (n-C14:1) | Tetradecenoyl-ACP + 1-tetradec-7-enoyl-sn-glycerol 3-phosphate -> ACP + 1,2-ditetradec-7-enoyl-sn-glycerol 3-phosphate | cytosol | 2.3.1.51 | peg.1639 | -
diacylglycerol kinase (n-C14:1) | ATP + 1,2-Diacyl-sn-glycerol ditetradec-7-enoyl <-> ADP + 1,2-ditetradec-7-enoyl-sn-glycerol 3-phosphate | cytosol | 2.7.1.107 | peg.1492 | -
CDP-diacylglycerol synthetase (n-C14:1) | CTP + 1,2-ditetradec-7-enoyl-sn-glycerol 3-phosphate <-> PPi + CDP-1,2-ditetradec-7-enoylglycerol | cytosol | 2.7.7.41 | peg.1188 | -
Phosphatidylglycerol synthase (n-C14:1) | Glycerol-3-phosphate + CDP-1,2-ditetradec-7-enoylglycerol <-> CMP + Phosphatidylglycerophosphate ditetradec-7-enoyl | cytosol | 2.7.8.5 | peg.1210 | -
Lysophospholipase L1 (2-acylglycerophosphotidate, n-C14:1) (periplasm) | H2O + 1-tetradec-7-enoyl-sn-glycerol 3-phosphate <-> H+ + Glycerol-3-phosphate + tetradecenoate | cytosol | 3.1.1.5 | (peg.1676) or (peg.1229) | -
glycerol-3-phosphate acyltransferase (C12:0) | Glycerol-3-phosphate + Dodecanoyl-ACP -> ACP + 1-dodecanoyl-sn-glycerol 3-phosphate | cytosol | 2.3.1.15 | peg.1284 and peg.1156 | -
1-tetradecanoyl-sn-glycerol 3-phosphate O-acyltransferase (n-C12:0) | Dodecanoyl-ACP + 1-dodecanoyl-sn-glycerol 3-phosphate -> ACP + 1,2-didodecanoyl-sn-glycerol 3-phosphate | cytosol | 2.3.1.51 | peg.1639 | -
diacylglycerol kinase (n-C12:0) | ATP + 1,2-Diacyl-sn-glycerol didodecanoyl <-> ADP + 1,2-didodecanoyl-sn-glycerol 3-phosphate | cytosol | 2.7.1.107 | peg.1492 | -
CDP-diacylglycerol synthetase (n-C12:0) | CTP + 1,2-didodecanoyl-sn-glycerol 3-phosphate <-> PPi + CDP-1,2-didodecanoylglycerol | cytosol | 2.7.7.41 | peg.1188 | -
Phosphatidylglycerol synthase (n-C16:1) | Glycerol-3-phosphate + CDP-1,2-dihexadec-9-enoylglycerol <-> CMP + Phosphatidylglycerophosphate dihexadec-9-enoyl | cytosol | 2.7.8.5 | peg.1210 | -
Lysophospholipase L2 (2-acylglycerophosphotidate, n-C14:1) | H2O + 2-tetradec-7-enoyl-sn-glycerol 3-phosphate <-> H+ + Glycerol-3-phosphate + tetradecenoate | cytosol | 3.1.1.5 | (peg.1676) or (peg.1229) | -
glycerol-3-phosphate acyltransferase (C18:0) | Glycerol-3-phosphate + Octadecanoyl-ACP -> ACP + 1-octadecanoyl-sn-glycerol 3-phosphate | cytosol | 2.3.1.15 | peg.1284 and peg.1156 | -
1-octadecanoyl-sn-glycerol 3-phosphate O-acyltransferase (n-C18:0) | Octadecanoyl-ACP + 1-octadecanoyl-sn-glycerol 3-phosphate -> ACP + 1,2-dioctadecanoyl-sn-glycerol 3-phosphate | cytosol | 2.3.1.51 | peg.1639 | -
glycerol-3-phosphate transport in via proton symport | H+ [extracellular] + Glycerol-3-phosphate [extracellular] <-> H+ [cytosol] + Glycerol-3-phosphate [cytosol] | several | - | peg.305 | -